Fluorobenzoate degradation - Mesorhizobium sp. AaZ16
KEGG pathway meaa00364
Organism: Mesorhizobium sp. AaZ16 (Prokaryotes > Bacteria > Alphaproteobacteria > Mesorhizobium)
Derived from the reference map by orthology, which does not show that the pathway is active here.
Class: Metabolism > Xenobiotics biodegradation and metabolism

Reactions
* Bromoxynil => 3,5-Dibromo-4-hydroxybenzamide. Bromoxynil + H2O <=> 3,5-Dibromo-4-hydroxybenzamide (R07780, EC 4.2.1.84). Catalysed by nitrile hydratase subunit alpha: nthA (ACG873_15335); nitrile hydratase subunit beta: nthB (ACG873_15330).
* 5-Fluoromuconolactone => 2-Maleylacetate. 5-Fluoromuconolactone + H2O <=> 2-Maleylacetate + Hydrofluoric acid (R08120, EC 3.1.1.45). Catalysed by carboxymethylenebutenolidase: ACG873_15545.
* 4-Fluoromuconolactone => 2-Maleylacetate. 4-Fluoromuconolactone + H2O <=> 2-Maleylacetate + Hydrofluoric acid (R08121, EC 3.1.1.45). Catalysed by carboxymethylenebutenolidase: ACG873_15545.
